AGORA2 Escherichia coli O157 H7 str EC4009: Valine, leucine, and isoleucine metabolism
Organism: Escherichia coli O157 H7 str EC4009
29 reactions and 28 genes.

- 2 isobutyryl-CoA(4-) + O2 => 2 2-Methylprop-2-enoyl-CoA + 2 Water in the cytosol. acyl-CoA dehydrogenase (Isobutiryl-CoA) (EC 1.3.8.1), encoded by EC4009_RS0122810. MetaNetX MNXR428.
- (R)-2,3-Dihydroxy-3-methylbutanoate => 3-methyl-2-oxobutanoate + Water in the cytosol. dihydroxy-acid dehydratase (2,3-dihydroxy-3-methylbutanoate) (EC 4.2.1.9), encoded by 702430.3.4989.peg. MetaNetX MNXR68691.
- 3-Carboxy-3-hydroxy-4-methylpentanoate + Coenzyme A + proton <=> 3-methyl-2-oxobutanoate + Acetyl-CoA + Water in the cytosol. 3-methyl-2-oxobutanoate synthase (EC 2.3.3.13, 4.1.3.12), encoded by 702430.3.3124.peg. MetaNetX MNXR3135.
- 2-Oxoglutarate + L-valine <=> 3-methyl-2-oxobutanoate + L-glutamate in the cytosol. Valine Transaminase (EC 2.6.1.42, 2.6.1.6), encoded by 702430.3.4990_18.peg. KEGG R01214; MetaNetX MNXR96230.
- Pyruvate + L-valine <=> 3-methyl-2-oxobutanoate + L-alanine in the cytosol. Valine-pyruvate aminotransferase, reversible (EC 2.6.1.66), encoded by 702430.3.1288.peg. MetaNetX MNXR5342.
- 2-Oxoglutarate + L-isoleucine <=> 3-methyl-2-oxopentanoate + L-glutamate in the cytosol. Isoleucine Transaminase (EC 2.6.1.42), encoded by 702430.3.4990_18.peg. Rhea 24804; KEGG R02199; MetaNetX MNXR96228.
- 3-methyl-2-oxopentanoate + Coenzyme A + Nicotinamide adenine dinucleotide => 2-methylbutanoyl-CoA(4-) + Carbon dioxide + Nicotinamide adenine dinucleotide - reduced in the cytosol. 2-oxoisovalerate dehydrogenase (acylating; 3-methyl-2-oxopentanoate) (EC 1.2.1.25), no gene assigned. MetaNetX MNXR79602.
- 2 2-methylbutanoyl-CoA(4-) + O2 => 2 2-methylcrotonoyl-CoA(4-) + 2 Water in the cytosol. (S)-2-methylbutanoyl-CoA:oxygen 2,3-oxidoreductase (EC 1.3.8.1), encoded by EC4009_RS0122810. MetaNetX MNXR79601.
- 2-Oxoglutarate + L-leucine <=> 4-methyl-2-oxopentanoate + L-glutamate in the cytosol. Leucine Transaminase (EC 2.6.1.42, 2.6.1.6, 2.6.1.67), encoded by 702430.3.4990_18.peg. Rhea 18324; KEGG R01090; MetaNetX MNXR96229.
- 4-methyl-2-oxopentanoate + Coenzyme A + Nicotinamide adenine dinucleotide <=> Carbon dioxide + Isovaleryl-CoA + Nicotinamide adenine dinucleotide - reduced in the cytosol. 2-oxoisovalerate dehydrogenase (acylating; 4-methyl-2-oxopentaoate) (EC 1.2.1.25), no gene assigned. MetaNetX MNXR3955.
- 3-hydroxy-2-methylpropanoate + Nicotinamide adenine dinucleotide => 2-methyl-3-oxopropanoate + proton + Nicotinamide adenine dinucleotide - reduced in the cytosol. 3 hydroxyisobutyrate dehydrogenase (EC 1.1.1.31), encoded by EC4009_RS0120635 or EC4009_RS0101420. MetaNetX MNXR2960.
- D-erythro-3-Methylmalate + Nicotinamide adenine dinucleotide => 2-Oxobutanoate + Carbon dioxide + Nicotinamide adenine dinucleotide - reduced in the cytosol. (2R,3S)-3-methylmalate:NAD+ oxidoreductase, encoded by 702430.3.3125.peg.
- 2-Oxobutanoate + Hydroxy ethyl Thiamin diphosphate <=> (S)-2-Aceto-2-hydroxybutanoate + Thiamine diphosphate in the cytosol. (S)-2-Aceto-2-hydroxybutanoate pyruvate-lyase (carboxylating) (EC 2.2.1.6), encoded by 702430.3.2242_6.peg or 702430.3.2243_7.peg or 702430.3.3120_7.peg or 702430.3.3121_6.peg or 702430.3.4991_7.peg or 702430.3.4992_6.peg. MetaNetX MNXR79679.
- (S)-2-Aceto-2-hydroxybutanoate <=> (R)-3-Hydroxy-3-methyl-2-oxopentanoate in the cytosol. (S)-2-Aceto-2-hydroxybutanoate isomerase (EC 1.1.1.86, 5.4.99.3), encoded by EC4009_RS0125075. MetaNetX MNXR76597.
- (R)-2,3-Dihydroxy-3-methylpentanoate + Nicotinamide adenine dinucleotide phosphate <=> (R)-3-Hydroxy-3-methyl-2-oxopentanoate + proton + Nicotinamide adenine dinucleotide phosphate - reduced in the cytosol. (R)-2,3-Dihydroxy-3-methylpentanoate:NADP+ oxidoreductase (EC 1.1.1.86), encoded by EC4009_RS0125075. MetaNetX MNXR83171.
- (S)-2-Aceto-2-hydroxybutanoate + proton + Nicotinamide adenine dinucleotide phosphate - reduced <=> (R)-2,3-Dihydroxy-3-methylpentanoate + Nicotinamide adenine dinucleotide phosphate in the cytosol. ketol-acid reductoisomerase (2-Acetolactate) (EC 1.1.1.86), encoded by 702430.3.4986.peg.
- (R)-2,3-Dihydroxy-3-methylpentanoate => 3-methyl-2-oxopentanoate + Water in the cytosol. Dihydroxy-acid dehydratase (2,3-dihydroxy-3-methylpentanoate) (EC 4.2.1.9), encoded by 702430.3.4989.peg. MetaNetX MNXR79704.
- proton + Pyruvate + Thiamine diphosphate => Carbon dioxide + Hydroxy ethyl Thiamin diphosphate in the cytosol. pyruvatethiamin diphosphate acetaldehydetransferase (EC 2.2.1.6), encoded by ((EC4009_RS0111195 or EC4009_RS0125100 or EC4009_RS0115780) and (EC4009_RS0125105 or EC4009_RS0111190 or EC4009_RS0115785)) or EC4009_RS0115615. MetaNetX MNXR73600.
- (S)-2-Acetolactate + Thiamine diphosphate <=> Hydroxy ethyl Thiamin diphosphate + Pyruvate in the cytosol. 2-Acetolactate pyruvate-lyase (carboxylating) (EC 2.2.1.6), encoded by 702430.3.2242_6.peg or 702430.3.2243_7.peg or 702430.3.3120_7.peg or 702430.3.3121_6.peg or 702430.3.4991_7.peg or 702430.3.4992_6.peg. MetaNetX MNXR70454.
- S-Acetyldihydrolipoamide + Thiamine diphosphate => Hydroxy ethyl Thiamin diphosphate + lipoamide in the cytosol. Lipoamide synthase (EC 1.2.4.1), encoded by EC4009_RS0115615. MetaNetX MNXR79609.
- 3-Carboxy-2-hydroxy-4-methylpentanoate + Nicotinamide adenine dinucleotide <=> 3-Carboxy-4-methyl-2-oxopentanoate + proton + Nicotinamide adenine dinucleotide - reduced in the cytosol. 3-isopropylmalate dehydrogenase (EC 1.1.1.85), encoded by 702430.3.3125.peg. MetaNetX MNXR3132.
- 3-Carboxy-4-methyl-2-oxopentanoate + proton => 4-methyl-2-oxopentanoate + Carbon dioxide in the cytosol. 2-Oxo-4-methyl-3-carboxypentanoate decarboxylation (EC 1.1.1.85), no gene assigned. MetaNetX MNXR3962.
- 3-Carboxy-2-hydroxy-4-methylpentanoate <=> 2-Isopropylmaleate + Water in the cytosol. 3-isopropylmalate dehydratase (EC 4.2.1.33), encoded by 702430.3.3126_15.peg or 702430.3.3127_16.peg. MetaNetX MNXR3134.
- 2-Isopropylmaleate + Water <=> 3-Carboxy-3-hydroxy-4-methylpentanoate in the cytosol. 2-isopropylmalate hydratase (EC 4.2.1.33), encoded by 702430.3.3126_15.peg or 702430.3.3127_16.peg. MetaNetX MNXR3133.
- (R)-2,3-Dihydroxy-3-methylbutanoate + Nicotinamide adenine dinucleotide phosphate <=> (S)-2-Acetolactate + proton + Nicotinamide adenine dinucleotide phosphate - reduced in the cytosol. ketol-acid reductoisomerase (2,3-dihydroxy-3-methylbutanoate) (EC 1.1.1.86), encoded by 702430.3.4986.peg. MetaNetX MNXR69294.
- (S)-2-Acetolactate <=> 2-Oxo-3-hydroxyisovalerate in the cytosol. (S)-2-Acetolactate isomerase (EC 5.4.99.3, 1.1.1.86), encoded by 702430.3.4986.peg. MetaNetX MNXR74397.
- (R)-2,3-Dihydroxy-3-methylbutanoate + Nicotinamide adenine dinucleotide phosphate <=> 2-Oxo-3-hydroxyisovalerate + proton + Nicotinamide adenine dinucleotide phosphate - reduced in the cytosol. ketol-acid reductoisomerase (2,3-dihydroxy-3-methylbutanoate) (EC 1.1.1.86), encoded by 702430.3.4986.peg. MetaNetX MNXR74267.
- 2-methylacetoacetyl-CoA(4-) + Coenzyme A => Acetyl-CoA + Propanoyl-CoA in the cytosol. 2-Methylacetyl-CoA thiolase (EC 2.3.1.16), encoded by EC4009_RS0120630 or EC4009_RS0101425. MetaNetX MNXR342.
- proton + (S)-methylmalonyl-CoA(5-) => Carbon dioxide + Propanoyl-CoA in the cytosol. Methylmalonyl Coenzyme A Decarboxylase (EC 4.1.1.9), encoded by EC4009_RS0119425. MetaNetX MNXR74464.